chitin derivatives degradation in Klebsiella oxytoca
Subsystem of Klebsiella_oxytoca_Metacyc (JunGeng/Microbiota-D3), a genome-scale metabolic model of Klebsiella oxytoca. It holds 5 reactions and 5 genes.

reaction | equation | compartment | EC | gene rule | PMID
glucosamine kinase | ATP + GLUM → ADP + D-Glucosamine phosphate + H+ | system | 2.7.1.8 | WP_004852938.1 | -
glucosamine 6-phosphate isomerase;glucosamine-6-phosphate deaminase | alpha-D-glucosamine 6-phosphate + H2O ⇌ ammonium + beta-D-fructofuranose 6-phosphate | system | 3.5.99.6 | WP_004130458.1 | -
chitobiose transport;transport of N,N'-diacetyl-chitobiose | → | several | - | WP_004130464.1 | -
N-acetylglucosamine kinase;N-acetyl-D-glucosamine kinase | ATP + N-Acetyl-D-glucosamine → ADP + N-Acetyl-D-glucosamine 6-phosphate + H+ | system | 2.7.1.59 | WP_025106920.1 | -
N-acetylglucosamine-6-phosphate deacetylase | N-Acetyl-D-glucosamine 6-phosphate + H2O → acetate + D-Glucosamine phosphate | system | 3.5.1.25 | WP_014228413.1 | -